Carnitine shuttle (peroxisomal) in Homo sapiens
Subsystem of blankName (bsc-life/mteapy), a genome-scale metabolic model of Homo sapiens. It holds 8 reactions and 7 genes.

1. MAR03027
   L-carnitine [cytosol] + malonyl-carnitine [peroxisome] <-> L-carnitine [peroxisome] + malonyl-carnitine [cytosol]
   Evidence: PMID 14598172, 18406340, 6361812, 8132483, 1735445, 1988962, 2351134, 2355017, 7892212

2. palmitoyl-CoA:L-carnitine O-palmitoyltransferase, EC 2.3.1.21
   CoA + malonyl-carnitine <-> L-carnitine + malonyl-CoA  (peroxisome)
   Genes: CPT1A or CPT1C or CPT1B
   Evidence: PMID 1735445, 1988962, 2355017, 6361812, 7892212

3. MAR03029
   L-carnitine [cytosol] + O-acetylcarnitine [peroxisome] <-> L-carnitine [peroxisome] + O-acetylcarnitine [cytosol]
   Genes: CRAT
   Evidence: PMID 14598172, 1735445, 18406340, 1988962, 2351134, 2355017, 6361812, 7892212, 8132483

4. Acetyl-CoA:carnitine O-acetyltransferase, EC 2.3.1.7
   CoA + O-acetylcarnitine <-> acetyl-CoA + L-carnitine  (peroxisome)
   Genes: CRAT
   Evidence: PMID 2351134, 12562770, 14598172, 2351134, 6361812, 8132483

5. MAR03033
   L-carnitine [cytosol] + L-octanoylcarnitine [peroxisome] <-> L-carnitine [peroxisome] + L-octanoylcarnitine [cytosol]
   Genes: SLC25A20 or SLC25A29
   Evidence: PMID 14598172, 18406340, 6361812, 8132483, 1735445, 1988962, 2351134, 2355017, 7892212

6. Octanoyl-CoA:L-carnitine O-octanoyltransferase, EC 2.3.1.137
   CoA + L-octanoylcarnitine <-> L-carnitine + octanoyl-CoA  (peroxisome)
   Genes: CROT
   Evidence: PMID 1735445, 1988962, 2355017, 6361812, 7892212

7. MAR03035
   L-carnitine [cytosol] + O-propanoylcarnitine [peroxisome] <-> L-carnitine [peroxisome] + O-propanoylcarnitine [cytosol]
   Genes: SLC25A20 or SLC25A29

8. MAR03037, EC 2.3.1.137
   CoA + O-propanoylcarnitine <-> L-carnitine + propanoyl-CoA  (peroxisome)
   Genes: CRAT
   Evidence: PMID 2351134, 12562770

Genes: CPT1A, CPT1C, CPT1B, CRAT, SLC25A20, SLC25A29, CROT